A KEGG organism pathway
Organism: Comamonas squillarum (Prokaryotes > Bacteria > Betaproteobacteria > Comamonas)
Derived from the reference map by orthology, which does not show that the pathway is active here.
Only part of this genome's gene assignments is listed here.

Reaction sequence 1 (genes listed for only part of it)
(1) L-Glutamate => L-Glutamyl-tRNA(Glu). tRNA(Glu) + L-Glutamate + ATP <=> L-Glutamyl-tRNA(Glu) + Diphosphate + AMP (R05578, EC 6.1.1.17). Catalysed by glutamyl-tRNA synthetase: gltX (N4T19_06425).
(2) L-Glutamyl-tRNA(Glu) => (S)-4-Amino-5-oxopentanoate. L-Glutamyl-tRNA(Glu) + NADPH + H+ <=> (S)-4-Amino-5-oxopentanoate + tRNA(Glu) + NADP+ (R04109, EC 1.2.1.70). Catalysed by glutamyl-tRNA reductase: hemA (N4T19_11625).
(3) (S)-4-Amino-5-oxopentanoate => 5-Aminolevulinate. 5-Aminolevulinate <=> (S)-4-Amino-5-oxopentanoate (R02272, EC 5.4.3.8). Catalysed by glutamate-1-semialdehyde 2,1-aminomutase: hemL (N4T19_20940).
(4) 5-Aminolevulinate => Porphobilinogen. 2 5-Aminolevulinate <=> Porphobilinogen + 2 H2O (R00036, EC 4.2.1.24). Catalysed by porphobilinogen synthase: hemB (N4T19_14900).
(5) Porphobilinogen => Hydroxymethylbilane. 4 Porphobilinogen + H2O <=> Hydroxymethylbilane + 4 Ammonia (R00084, EC 2.5.1.61). Catalysed by hydroxymethylbilane synthase: hemC (N4T19_08515).
(6) Hydroxymethylbilane => Uroporphyrinogen III. Reaction R03165.
(7) Uroporphyrinogen III => Coproporphyrinogen III. Uroporphyrinogen III <=> Coproporphyrinogen III + 4 CO2 (R03197, EC 4.1.1.37). Catalysed by uroporphyrinogen decarboxylase: hemE (N4T19_19495).
(8) Coproporphyrinogen III => Protoporphyrinogen IX. Coproporphyrinogen III + Oxygen <=> Protoporphyrinogen IX + 2 CO2 + 2 H2O (R03220, EC 1.3.3.3). Catalysed by coproporphyrinogen III oxidase: hemF (N4T19_04165). Alternatively: Coproporphyrinogen III + 2 S-Adenosyl-L-methionine <=> Protoporphyrinogen IX + 2 CO2 + 2 L-Methionine + 2 5'-Deoxyadenosine (R06895, EC 1.3.98.3). Catalysed by oxygen-independent coproporphyrinogen III oxidase: hemN (N4T19_09475).
(9) Protoporphyrinogen IX => Protoporphyrin. Reaction R03222 or R09489 or R12605.
(10) Protoporphyrin => Heme. Protoporphyrin + Fe2+ <=> Heme + 2 H+ (R00310, EC 4.98.1.1). Catalysed by protoporphyrin/coproporphyrin ferrochelatase: hemH (N4T19_22105).

Reaction sequence 2 (genes listed for only part of it)
(1) Cob(II)yrinate a,c diamide => Adenosyl cobyrinate a,c diamide. 2 ATP + 2 Cob(II)yrinate a,c diamide + [Reduced NADPH---hemoprotein reductase] <=> 2 Triphosphate + 2 Adenosyl cobyrinate a,c diamide + [Oxidized NADPH---hemoprotein reductase] (R12184, EC 2.5.1.17). Catalysed by cob(I)alamin adenosyltransferase: cobO (N4T19_09425).
(2) Adenosyl cobyrinate a,c diamide => Adenosyl cobyrinate hexaamide. Reaction R05225.
(3) Adenosyl cobyrinate hexaamide => Adenosyl cobinamide. ATP + Adenosyl cobyrinate hexaamide + (R)-1-Aminopropan-2-ol <=> ADP + Orthophosphate + Adenosyl cobinamide (R07302, EC 6.3.1.10). Catalysed by adenosylcobinamide-phosphate synthase: N4T19_11000.
(4) Adenosyl cobinamide => Adenosyl cobinamide phosphate. Reaction R05221 or R06558.
* Alternative to steps 3-4: Adenosyl cobyrinate hexaamide => Adenosyl cobinamide phosphate. Adenosyl cobyrinate hexaamide + D-1-Aminopropan-2-ol O-phosphate + ATP <=> Adenosyl cobinamide phosphate + ADP + Orthophosphate (R06529, EC 6.3.1.10). Catalysed by adenosylcobinamide-phosphate synthase: N4T19_11000.
(5) Adenosyl cobinamide phosphate => Adenosine-GDP-cobinamide. Reaction R05222.
(6) New starting compound: Dimethylbenzimidazole => N1-(5-Phospho-alpha-D-ribosyl)-5,6-dimethylbenzimidazole. Nicotinate D-ribonucleotide + Dimethylbenzimidazole <=> Nicotinate + N1-(5-Phospho-alpha-D-ribosyl)-5,6-dimethylbenzimidazole + H+ (R04148, EC 2.4.2.21). Catalysed by nicotinate-nucleotide--dimethylbenzimidazole phosphoribosyltransferase: cobT (N4T19_09385).
(7) N1-(5-Phospho-alpha-D-ribosyl)-5,6-dimethylbenzimidazole => alpha-Ribazole. Reaction R04594.
(8) Adenosine-GDP-cobinamide + alpha-Ribazole => Cobamide coenzyme. Cobamide coenzyme + GMP <=> Adenosine-GDP-cobinamide + alpha-Ribazole (R05223, EC 2.7.8.26). Catalysed by adenosylcobinamide-GDP ribazoletransferase: cobS (N4T19_20505).

Reaction sequence 3
(1) Octanoyl-[acp] => [Lipoyl-carrier protein E2]-N6-octanoyl-L-lysine. Octanoyl-[acp] + Lipoyl-carrier protein E2 <=> [Lipoyl-carrier protein E2]-N6-octanoyl-L-lysine + Acyl-carrier protein (R12427, EC 2.3.1.181). Catalysed by lipoyl(octanoyl) transferase: lipB (N4T19_14745).
(2) [Lipoyl-carrier protein E2]-N6-octanoyl-L-lysine => Enzyme N6-(dihydrolipoyl)lysine. [Lipoyl-carrier protein E2]-N6-octanoyl-L-lysine + [Fe-S] cluster scaffold protein carrying a [4Fe-4S]2+ cluster + 2 S-Adenosyl-L-methionine + 2 Reduced [2Fe-2S] ferredoxin + 8 H+ <=> Enzyme N6-(dihydrolipoyl)lysine + [Fe-S] cluster scaffold protein + 2 Hydrogen sulfide + 4 Fe2+ + 2 L-Methionine + 2 5'-Deoxyadenosine + 2 Oxidized [2Fe-2S] ferredoxin (R12423, EC 2.8.1.8). Catalysed by lipoyl synthase: lipA (N4T19_14750).
(3) From the substrate of step 1: Octanoyl-[acp] => [Glycine cleavage system H]-N6-octanoyl-L-lysine. Octanoyl-[acp] + Glycine cleavage system H <=> [Glycine cleavage system H]-N6-octanoyl-L-lysine + Acyl-carrier protein (R12428, EC 2.3.1.181). Catalysed by lipoyl(octanoyl) transferase: lipB.
(4) [Glycine cleavage system H]-N6-octanoyl-L-lysine => Dihydrolipoylprotein. [Glycine cleavage system H]-N6-octanoyl-L-lysine + [Fe-S] cluster scaffold protein carrying a [4Fe-4S]2+ cluster + 2 S-Adenosyl-L-methionine + 2 Reduced [2Fe-2S] ferredoxin + 8 H+ <=> Dihydrolipoylprotein + [Fe-S] cluster scaffold protein + 2 Hydrogen sulfide + 4 Fe2+ + 2 L-Methionine + 2 5'-Deoxyadenosine + 2 Oxidized [2Fe-2S] ferredoxin (R12424, EC 2.8.1.8). Catalysed by lipoyl synthase: lipA.

Reaction sequence 4 (genes listed for only part of it)
(1) IMP => N6-(1,2-Dicarboxyethyl)-AMP. Reaction R01135.
(2) N6-(1,2-Dicarboxyethyl)-AMP => AMP. N6-(1,2-Dicarboxyethyl)-AMP <=> Fumarate + AMP (R01083, EC 4.3.2.2). Catalysed by adenylosuccinate lyase: purB (N4T19_18010).
(3) AMP => ADP. ATP + AMP <=> 2 ADP (R00127, EC 2.7.4.3). Catalysed by adenylate kinase: adk (N4T19_02880).
(4) ADP => ATP. ATP + NDP <=> ADP + Nucleoside triphosphate (R00331, EC 2.7.4.6). Catalysed by nucleoside-diphosphate kinase: ndk (N4T19_02020).

Reaction sequence 5
(1) L-Glutamate => gamma-L-Glutamyl-L-cysteine. ATP + L-Glutamate + L-Cysteine <=> ADP + Orthophosphate + gamma-L-Glutamyl-L-cysteine (R00894, EC 6.3.2.2). Catalysed by glutamate---cysteine ligase: gshA (N4T19_08320), gshA (N4T19_14140).
(2) gamma-L-Glutamyl-L-cysteine => Glutathione. ATP + gamma-L-Glutamyl-L-cysteine + Glycine <=> ADP + Orthophosphate + Glutathione (R00497, EC 6.3.2.3). Catalysed by glutathione synthase: gshB (N4T19_14125).

Reaction sequence 6 (genes listed for only part of it)
(1) Uroporphyrinogen III => Precorrin 2. 2 S-Adenosyl-L-methionine + Uroporphyrinogen III <=> 2 S-Adenosyl-L-homocysteine + Precorrin 2 (R03194, EC 2.1.1.107). Catalysed by uroporphyrin-III C-methyltransferase: cobA (N4T19_00085), cobA (N4T19_20320).
(2) Precorrin 2 => Precorrin 3A. S-Adenosyl-L-methionine + Precorrin 2 <=> S-Adenosyl-L-homocysteine + Precorrin 3A + H+ (R03948, EC 2.1.1.130). Catalysed by precorrin-2/cobalt-factor-2 C20-methyltransferase: cobI (N4T19_19865).
(3) Precorrin 3A => Precorrin 3B. Reaction R05217.
(4) Precorrin 3B => Precorrin 4. S-Adenosyl-L-methionine + Precorrin 3B <=> S-Adenosyl-L-homocysteine + Precorrin 4 (R05180, EC 2.1.1.131). Catalysed by precorrin-3B C17-methyltransferase / cobalt-factor III methyltransferase: cobJ (N4T19_19860).
(5) Precorrin 4 => Precorrin 5. S-Adenosyl-L-methionine + Precorrin 4 <=> S-Adenosyl-L-homocysteine + Precorrin 5 (R05181, EC 2.1.1.133). Catalysed by precorrin-4/cobalt-precorrin-4 C11-methyltransferase: cobM (N4T19_19840).
(6) Precorrin 5 => Precorrin 6X. Precorrin 6X + Acetate + S-Adenosyl-L-homocysteine <=> Precorrin 5 + S-Adenosyl-L-methionine + H2O (R05219, EC 2.1.1.152). Catalysed by precorrin-6A synthase: cobF (N4T19_19835).
(7) Precorrin 6X => Precorrin 6Y. Reaction R05150.
(8) Precorrin 6Y => Precorrin 8X. 2 S-Adenosyl-L-methionine + Precorrin 6Y <=> 2 S-Adenosyl-L-homocysteine + Precorrin 8X + CO2 (R05149, EC 2.1.1.132). Catalysed by precorrin-6B C5,15-methyltransferase / cobalt-precorrin-6B C5,C15-methyltransferase: cbiE (N4T19_19850).
(9) Precorrin 8X <=> Hydrogenobyrinate (R05177, EC 5.4.99.61). Catalysed by precorrin-8X/cobalt-precorrin-8 methylmutase: N4T19_19870.
(10) Hydrogenobyrinate => Hydrogenobyrinate a,c diamide. Reaction R05224.
(11) Hydrogenobyrinate a,c diamide => Cob(II)yrinate a,c diamide. Hydrogenobyrinate a,c diamide + Cobalt ion + ATP + H2O <=> Cob(II)yrinate a,c diamide + Orthophosphate + ADP + H+ (R05227, EC 6.6.1.2). Catalysed by cobaltochelatase CobN: cobN (N4T19_07235).

Reaction sequence 7 (genes listed for only part of it)
(1) Malonyl-[acyl-carrier protein] => Malonyl-[acp] methyl ester. Reaction R09543.
(2) Malonyl-[acp] methyl ester => 3-Ketoglutaryl-[acp] methyl ester. Malonyl-[acp] methyl ester + Malonyl-[acyl-carrier protein] <=> 3-Ketoglutaryl-[acp] methyl ester + CO2 + Acyl-carrier protein (R10115, EC 2.3.1.41). Catalysed by 3-oxoacyl-[acyl-carrier-protein] synthase I: fabB (N4T19_19470).
(3) 3-Ketoglutaryl-[acp] methyl ester => 3-Hydroxyglutaryl-[acp] methyl ester. Reaction R10116.
(4) 3-Hydroxyglutaryl-[acp] methyl ester => Enoylglutaryl-[acp] methyl ester. 3-Hydroxyglutaryl-[acp] methyl ester <=> Enoylglutaryl-[acp] methyl ester + H2O (R10117, EC 4.2.1.59). Catalysed by 3-hydroxyacyl-[acyl-carrier-protein] dehydratase: fabZ (N4T19_06885).
(5) Enoylglutaryl-[acp] methyl ester => Glutaryl-[acp] methyl ester. Enoylglutaryl-[acp] methyl ester + NADPH + H+ <=> Glutaryl-[acp] methyl ester + NADP+ (R10118, EC 1.3.1.10). Catalysed by enoyl-[acyl-carrier protein] reductase I: fabI (N4T19_06285).
(6) Glutaryl-[acp] methyl ester => 3-Ketopimeloyl-[acp] methyl ester. Glutaryl-[acp] methyl ester + Malonyl-[acyl-carrier protein] <=> 3-Ketopimeloyl-[acp] methyl ester + CO2 + Acyl-carrier protein (R10119, EC 2.3.1.41). Catalysed by 3-oxoacyl-[acyl-carrier-protein] synthase I: fabB.
(7) 3-Ketopimeloyl-[acp] methyl ester => 3-Hydroxypimeloyl-[acp] methyl ester. Reaction R10120.
(8) 3-Hydroxypimeloyl-[acp] methyl ester => Enoylpimeloyl-[acp] methyl ester. 3-Hydroxypimeloyl-[acp] methyl ester <=> Enoylpimeloyl-[acp] methyl ester + H2O (R10121, EC 4.2.1.59). Catalysed by 3-hydroxyacyl-[acyl-carrier-protein] dehydratase: fabZ.
(9) Enoylpimeloyl-[acp] methyl ester => Pimeloyl-[acyl-carrier protein] methyl ester. Enoylpimeloyl-[acp] methyl ester + NADPH + H+ <=> Pimeloyl-[acyl-carrier protein] methyl ester + NADP+ (R10122, EC 1.3.1.10). Catalysed by enoyl-[acyl-carrier protein] reductase I: fabI.
(10) Pimeloyl-[acyl-carrier protein] methyl ester => Pimeloyl-[acyl-carrier protein]. Reaction R09725.

Reaction sequence 8 (genes listed for only part of it)
(1) D-Erythrose 4-phosphate <=> 4-Phospho-D-erythronate. Reaction R01825.
(2) 4-Phospho-D-erythronate <=> 2-Oxo-3-hydroxy-4-phosphobutanoate. Reaction R04210.
(3) 2-Oxo-3-hydroxy-4-phosphobutanoate <=> O-Phospho-4-hydroxy-L-threonine. O-Phospho-4-hydroxy-L-threonine + 2-Oxoglutarate <=> 2-Oxo-3-hydroxy-4-phosphobutanoate + L-Glutamate (R05085, EC 2.6.1.52). Catalysed by phosphoserine aminotransferase: serC (N4T19_08185).
(4) O-Phospho-4-hydroxy-L-threonine => 2-Amino-3-oxo-4-phosphonooxybutyrate. O-Phospho-4-hydroxy-L-threonine + NAD+ <=> 2-Amino-3-oxo-4-phosphonooxybutyrate + NADH + H+ (R05681, EC 1.1.1.262). Catalysed by 4-hydroxythreonine-4-phosphate dehydrogenase: pdxA (N4T19_11785).
(5) 2-Amino-3-oxo-4-phosphonooxybutyrate => 3-Amino-2-oxopropyl phosphate. 2-Amino-3-oxo-4-phosphonooxybutyrate <=> 3-Amino-2-oxopropyl phosphate + CO2 (R07406, EC 1.1.1.262). Catalysed by 4-hydroxythreonine-4-phosphate dehydrogenase: pdxA.
(6) 3-Amino-2-oxopropyl phosphate => Pyridoxine phosphate. Reaction R05838.
(7) Pyridoxine phosphate => Pyridoxal phosphate. Pyridoxine phosphate + Oxygen <=> Hydrogen peroxide + Pyridoxal phosphate (R00278, EC 1.4.3.5). Catalysed by pyridoxamine 5'-phosphate oxidase: pdxH (N4T19_04240).

Reaction sequence 9 (genes listed for only part of it)
(1) GTP => (8S)-3',8-Cyclo-7,8-dihydroguanosine 5'-triphosphate. GTP + S-Adenosyl-L-methionine + Reduced acceptor <=> (8S)-3',8-Cyclo-7,8-dihydroguanosine 5'-triphosphate + 5'-Deoxyadenosine + L-Methionine + Acceptor (R09394, EC 4.1.99.22). Catalysed by GTP 3',8-cyclase: moaA (N4T19_04885).
(2) (8S)-3',8-Cyclo-7,8-dihydroguanosine 5'-triphosphate => Precursor Z. (8S)-3',8-Cyclo-7,8-dihydroguanosine 5'-triphosphate + H2O <=> Precursor Z + Diphosphate (R11372, EC 4.6.1.17). Catalysed by cyclic pyranopterin monophosphate synthase: moaC (N4T19_17975).
(3) Precursor Z => Molybdopterin. Precursor Z + 2 Thiocarboxy-[sulfur-carrier protein] <=> Molybdopterin + 2 Sulfur-carrier protein (R09395, EC 2.8.1.12). Catalysed by molybdopterin synthase catalytic subunit: moaE (N4T19_21945).
(4) Molybdopterin => Adenylated molybdopterin. ATP + Molybdopterin <=> Diphosphate + Adenylated molybdopterin (R09726, EC 2.7.7.75). Catalysed by molybdopterin adenylyltransferase: mog (N4T19_08815).
(5) Adenylated molybdopterin => Molybdoenzyme molybdenum cofactor. Reaction R09735.

Reaction sequence 10 (genes listed for only part of it)
(1) UMP <=> UDP. ATP + UMP <=> ADP + UDP (R00158, EC 2.7.4.22). Catalysed by uridylate kinase: pyrH (N4T19_06930).
(2) UDP <=> UTP. ATP + UDP <=> ADP + UTP (R00156, EC 2.7.4.6). Catalysed by nucleoside-diphosphate kinase: ndk.
(3) UTP => CTP. Reaction R00571 or R00573.
(4) CTP <=> CDP. ATP + CDP <=> ADP + CTP (R00570, EC 2.7.4.6). Catalysed by nucleoside-diphosphate kinase: ndk.

Further reactions
* Cobalt-sirohydrochlorin => Cobalt-factor III. Cobalt-sirohydrochlorin + S-Adenosyl-L-methionine <=> Cobalt-factor III + S-Adenosyl-L-homocysteine (R05808, EC 2.1.1.151). Catalysed by precorrin-2/cobalt-factor-2 C20-methyltransferase: cobI.
* Cobalt-factor III => Cobalt-precorrin 4. S-Adenosyl-L-methionine + Cobalt-factor III + Reduced acceptor <=> S-Adenosyl-L-homocysteine + Cobalt-precorrin 4 + Acceptor (R11580, EC 2.1.1.272). Catalysed by precorrin-3B C17-methyltransferase / cobalt-factor III methyltransferase: cobJ.
* Cobalt-precorrin 4 => Cobalt-precorrin 5A. Cobalt-precorrin 4 + S-Adenosyl-L-methionine <=> Cobalt-precorrin 5A + S-Adenosyl-L-homocysteine (R05810, EC 2.1.1.271). Catalysed by precorrin-4/cobalt-precorrin-4 C11-methyltransferase: cobM.
* Cobalt-dihydro-precorrin 6 => Cobalt-precorrin 7. Cobalt-dihydro-precorrin 6 + S-Adenosyl-L-methionine <=> Cobalt-precorrin 7 + S-Adenosyl-L-homocysteine + CO2 (R07774, EC 2.1.1.196). Catalysed by precorrin-6B C5,15-methyltransferase / cobalt-precorrin-6B C5,C15-methyltransferase: cbiE.
* Cobalt-precorrin 7 => Cobalt-precorrin 8. Cobalt-precorrin 7 + S-Adenosyl-L-methionine <=> Cobalt-precorrin 8 + S-Adenosyl-L-homocysteine (R07775, EC 2.1.1.289). Catalysed by precorrin-6B C5,15-methyltransferase / cobalt-precorrin-6B C5,C15-methyltransferase: cbiE.
* Cobalt-precorrin 8 <=> Cobyrinate (R05814, EC 5.4.99.60). Catalysed by precorrin-8X/cobalt-precorrin-8 methylmutase: N4T19_19870.
* GTP => 2,5-Diamino-6-(5-phospho-D-ribosylamino)pyrimidin-4(3H)-one. GTP + 4 H2O <=> Formate + 2,5-Diamino-6-(5-phospho-D-ribosylamino)pyrimidin-4(3H)-one + 2 Orthophosphate (R00425, EC 3.5.4.25). Catalysed by GTP cyclohydrolase II: N4T19_07320; 3,4-dihydroxy 2-butanone 4-phosphate synthase / GTP cyclohydrolase II: ribBA (N4T19_08335).
* 2,5-Diamino-6-(5-phospho-D-ribosylamino)pyrimidin-4(3H)-one => 5-Amino-6-(5'-phosphoribosylamino)uracil. 2,5-Diamino-6-(5-phospho-D-ribosylamino)pyrimidin-4(3H)-one + H2O <=> 5-Amino-6-(5'-phosphoribosylamino)uracil + Ammonia (R03459, EC 3.5.4.26). Catalysed by diaminohydroxyphosphoribosylaminopyrimidine deaminase / 5-amino-6-(5-phosphoribosylamino)uracil reductase: ribD (N4T19_21990).
* 5-Amino-6-(5'-phosphoribosylamino)uracil => 5-Amino-6-(5'-phospho-D-ribitylamino)uracil. 5-Amino-6-(5'-phospho-D-ribitylamino)uracil + NADP+ <=> 5-Amino-6-(5'-phosphoribosylamino)uracil + NADPH + H+ (R03458, EC 1.1.1.193). Catalysed by diaminohydroxyphosphoribosylaminopyrimidine deaminase / 5-amino-6-(5-phosphoribosylamino)uracil reductase: ribD.
* D-Ribulose 5-phosphate => L-3,4-Dihydroxybutan-2-one 4-phosphate. D-Ribulose 5-phosphate <=> L-3,4-Dihydroxybutan-2-one 4-phosphate + Formate (R07281, EC 4.1.99.12). Catalysed by 3,4-dihydroxy 2-butanone 4-phosphate synthase / GTP cyclohydrolase II: ribBA.
* Aminoimidazole ribotide => 4-Amino-2-methyl-5-(phosphooxymethyl)pyrimidine. Aminoimidazole ribotide + S-Adenosyl-L-methionine <=> 4-Amino-2-methyl-5-(phosphooxymethyl)pyrimidine + 5'-Deoxyadenosine + L-Methionine + Formate + CO (R03472, EC 4.1.99.17). Catalysed by phosphomethylpyrimidine synthase: thiC (N4T19_08845).
* Thiamin monophosphate => Thiamin diphosphate. ATP + Thiamin monophosphate <=> ADP + Thiamin diphosphate (R00617, EC 2.7.4.16). Catalysed by thiamine-monophosphate kinase: thiL (N4T19_13645).
* Demethylmenaquinol => Menaquinol. Demethylmenaquinol + S-Adenosyl-L-methionine <=> Menaquinol + S-Adenosyl-L-homocysteine (R09736, EC 2.1.1.163). Catalysed by demethylmenaquinone methyltransferase / 2-methoxy-6-polyprenyl-1,4-benzoquinol methylase: ubiE (N4T19_11565).
* 4-Hydroxybenzoate + all-trans-Polyprenyl diphosphate => 4-Hydroxy-3-polyprenylbenzoate. all-trans-Polyprenyl diphosphate + 4-Hydroxybenzoate <=> 4-Hydroxy-3-polyprenylbenzoate + Diphosphate (R05000, EC 2.5.1.39). Catalysed by 4-hydroxybenzoate polyprenyltransferase: ubiA (N4T19_13470).
* 2-Polyprenyl-6-hydroxyphenol => 2-Polyprenyl-6-methoxyphenol. 2-Polyprenyl-6-hydroxyphenol + S-Adenosyl-L-methionine <=> 2-Polyprenyl-6-methoxyphenol + S-Adenosyl-L-homocysteine (R08769, EC 2.1.1.222). Catalysed by 2-polyprenyl-6-hydroxyphenyl methylase / 3-demethylubiquinone-9 3-methyltransferase: ubiG (N4T19_08170).
* 2-Methoxy-6-all-trans-polyprenyl-1,4-benzoquinol => 5-Methoxy-2-methyl-3-(all-trans-polyprenyl)benzene-1,4-diol. S-Adenosyl-L-methionine + 2-Methoxy-6-all-trans-polyprenyl-1,4-benzoquinol <=> S-Adenosyl-L-homocysteine + 5-Methoxy-2-methyl-3-(all-trans-polyprenyl)benzene-1,4-diol (R09737, EC 2.1.1.201). Catalysed by demethylmenaquinone methyltransferase / 2-methoxy-6-polyprenyl-1,4-benzoquinol methylase: ubiE.
* 3-Demethylubiquinol => Ubiquinol. S-Adenosyl-L-methionine + 3-Demethylubiquinol <=> S-Adenosyl-L-homocysteine + Ubiquinol (R12657, EC 2.1.1.64). Catalysed by 2-polyprenyl-6-hydroxyphenyl methylase / 3-demethylubiquinone-9 3-methyltransferase: ubiG.
* Coproporphyrin III => Fe-coproporphyrin III. Fe-coproporphyrin III + 2 H+ <=> Coproporphyrin III + Fe2+ (R11329, EC 4.99.1.9). Catalysed by protoporphyrin/coproporphyrin ferrochelatase: hemH.
* L-Tryptophan => L-Formylkynurenine. L-Tryptophan + Oxygen <=> L-Formylkynurenine (R00678, EC 1.13.11.11). Catalysed by tryptophan 2,3-dioxygenase: kynA (N4T19_22515).
* L-Formylkynurenine => L-Kynurenine. L-Formylkynurenine + H2O <=> Formate + L-Kynurenine (R01959, EC 3.5.1.9). Catalysed by arylformamidase: kynB (N4T19_22565).
* 3-Hydroxy-L-kynurenine => 3-Hydroxyanthranilate. 3-Hydroxy-L-kynurenine + H2O <=> 3-Hydroxyanthranilate + L-Alanine (R02668, EC 3.7.1.3). Catalysed by kynureninase: kynU (N4T19_22560).
* Quinolinate => Nicotinate D-ribonucleotide. Nicotinate D-ribonucleotide + Diphosphate + CO2 <=> Quinolinate + 5-Phospho-alpha-D-ribose 1-diphosphate (R03348, EC 2.4.2.19). Catalysed by nicotinate-nucleotide pyrophosphorylase (carboxylating): nadC (N4T19_20900).
* 6-(Hydroxymethyl)-7,8-dihydropterin => Dihydropteroate. 6-(Hydroxymethyl)-7,8-dihydropterin + 4-Aminobenzoate <=> Dihydropteroate + H2O (R03066, EC 2.5.1.15). Catalysed by dihydropteroate synthase: folP (N4T19_06810).
* 6-Hydroxymethyl-7,8-dihydropterin diphosphate => Dihydropteroate. 6-Hydroxymethyl-7,8-dihydropterin diphosphate + 4-Aminobenzoate <=> Diphosphate + Dihydropteroate (R03067, EC 2.5.1.15). Catalysed by dihydropteroate synthase: folP.
* Dihydropteroate => Dihydrofolate. ATP + Dihydropteroate + L-Glutamate <=> ADP + Orthophosphate + Dihydrofolate (R02237, EC 6.3.2.12, 6.3.2.17). Catalysed by dihydrofolate synthase / folylpolyglutamate synthase: folC (N4T19_06450).
* D-Glucose 1-phosphate => UDP-glucose. UTP + D-Glucose 1-phosphate <=> Diphosphate + UDP-glucose (R00289, EC 2.7.7.9). Catalysed by UTP--glucose-1-phosphate uridylyltransferase: galU (N4T19_08555).
* Pantetheine 4'-phosphate => Dephospho-CoA. ATP + Pantetheine 4'-phosphate <=> Diphosphate + Dephospho-CoA (R03035, EC 2.7.7.3). Catalysed by pantetheine-phosphate adenylyltransferase: coaD (N4T19_21380).
* L-Glutamine => Carbamoyl phosphate. 2 ATP + L-Glutamine + HCO3- + H2O <=> 2 ADP + Orthophosphate + L-Glutamate + Carbamoyl phosphate (R00575, EC 6.3.5.5). Catalysed by carbamoyl-phosphate synthase large subunit: carB (N4T19_06850); carbamoyl-phosphate synthase small subunit: carA (N4T19_06860).
* N-Carbamoyl-L-aspartate => (S)-Dihydroorotate. (S)-Dihydroorotate + H2O <=> N-Carbamoyl-L-aspartate (R01993, EC 3.5.2.3). Catalysed by dihydroorotase: pyrC (N4T19_19605).
* Orotate + 5-Phospho-alpha-D-ribose 1-diphosphate => Orotidine 5'-phosphate. Orotidine 5'-phosphate + Diphosphate <=> Orotate + 5-Phospho-alpha-D-ribose 1-diphosphate (R01870, EC 2.4.2.10). Catalysed by orotate phosphoribosyltransferase: pyrE (N4T19_15130).
* Orotidine 5'-phosphate => UMP. Orotidine 5'-phosphate <=> UMP + CO2 (R00965, EC 4.1.1.23). Catalysed by orotidine-5'-phosphate decarboxylase: pyrF (N4T19_18160).
* Dethiobiotin => Biotin. Dethiobiotin + Sulfur donor + 2 S-Adenosyl-L-methionine + 2 e- + 2 H+ <=> Biotin + 2 L-Methionine + 2 5'-Deoxyadenosine (R01078, EC 2.8.1.6). Catalysed by biotin synthase: bioB (N4T19_04635).
* L-Valine <=> 3-Methyl-2-oxobutanoic acid. L-Valine + 2-Oxoglutarate <=> 3-Methyl-2-oxobutanoic acid + L-Glutamate (R01214, EC 2.6.1.42). Catalysed by branched-chain amino acid aminotransferase: N4T19_15740.
* (R)-Pantoate + beta-Alanine => Pantothenate. ATP + (R)-Pantoate + beta-Alanine <=> AMP + Diphosphate + Pantothenate (R02473, EC 6.3.2.1). Catalysed by pantoate--beta-alanine ligase: panC (N4T19_14460).
* Dephospho-CoA => CoA. ATP + Dephospho-CoA <=> ADP + CoA (R00130, EC 2.7.1.24). Catalysed by dephospho-CoA kinase: coaE (N4T19_11710).
* 3-Aminopropanal => beta-Alanine. 3-Aminopropanal + NAD+ + H2O <=> beta-Alanine + NADH + H+ (R00904, EC 1.2.1.3). Catalysed by aldehyde dehydrogenase (NAD+): N4T19_05085.
* 5,10-Methylenetetrahydrofolate <=> 5,10-Methenyltetrahydrofolate. 5,10-Methylenetetrahydrofolate + NADP+ <=> 5,10-Methenyltetrahydrofolate + NADPH (R01220, EC 1.5.1.5). Catalysed by methylenetetrahydrofolate dehydrogenase (NADP+) / methenyltetrahydrofolate cyclohydrolase: folD (N4T19_04610).
* 5,10-Methenyltetrahydrofolate <=> 10-Formyltetrahydrofolate. 5,10-Methenyltetrahydrofolate + H2O <=> 10-Formyltetrahydrofolate + H+ (R01655, EC 3.5.4.9). Catalysed by methylenetetrahydrofolate dehydrogenase (NADP+) / methenyltetrahydrofolate cyclohydrolase: folD.
* 7,8-Dihydroneopterin 3'-triphosphate => Dihydroneopterin phosphate. 7,8-Dihydroneopterin 3'-triphosphate + H2O <=> Dihydroneopterin phosphate + Diphosphate (R04638, EC 3.6.1.67). Catalysed by dihydroneopterin triphosphate diphosphatase: nudB (N4T19_11520).
* Phylloquinone => Phylloquinol. Phylloquinone + NADH + H+ <=> Phylloquinol + NAD+ (R03816, EC 1.6.5.2). Catalysed by NAD(P)H dehydrogenase (quinone): wrbA (N4T19_06690).
* Heme => Heme O. Heme + H2O + trans,trans-Farnesyl diphosphate <=> Heme O + Diphosphate (R07411, EC 2.5.1.141). Catalysed by heme o synthase: cyoE (N4T19_21255).
* Menaquinone => Menaquinol. Menaquinone + H+ + NADH <=> Menaquinol + NAD+ (R02964, EC 1.6.5.2). Catalysed by NAD(P)H dehydrogenase (quinone): wrbA.
* Tetrahydrofolate <=> THF-L-glutamate. ATP + Tetrahydrofolate + L-Glutamate <=> ADP + Orthophosphate + THF-L-glutamate (R00942, EC 6.3.2.17). Catalysed by dihydrofolate synthase / folylpolyglutamate synthase: folC.
* Thiamine => 5-(2-Hydroxyethyl)-4-methylthiazole + 4-Amino-5-hydroxymethyl-2-methylpyrimidine. Thiamine + H2O <=> 4-Amino-5-hydroxymethyl-2-methylpyrimidine + 5-(2-Hydroxyethyl)-4-methylthiazole + H+ (R02133, EC 3.5.99.2). Catalysed by thiaminase (transcriptional activator TenA): tenA (N4T19_08700).
* Enzyme N6-(dihydrolipoyl)lysine <=> Enzyme N6-(lipoyl)lysine. Enzyme N6-(dihydrolipoyl)lysine + NAD+ <=> Enzyme N6-(lipoyl)lysine + NADH + H+ (R07618, EC 1.8.1.4). Catalysed by dihydrolipoyl dehydrogenase: lpdA (N4T19_03875), lpdA (N4T19_04585).
* Pyridoxal <=> Pyridoxal phosphate. ATP + Pyridoxal <=> ADP + Pyridoxal phosphate (R00174, EC 2.7.1.35). Catalysed by pyridoxine kinase: pdxY (N4T19_15310).
* L-Methionine => S-Adenosyl-L-methionine. Orthophosphate + Diphosphate + S-Adenosyl-L-methionine <=> ATP + L-Methionine + H2O (R00177, EC 2.5.1.6). Catalysed by S-adenosylmethionine synthetase: metK (N4T19_12185).
* Nicotinate => Nicotinate D-ribonucleotide. Nicotinate D-ribonucleotide + Diphosphate + ADP + Orthophosphate <=> Nicotinate + 5-Phospho-alpha-D-ribose 1-diphosphate + ATP + H2O + H+ (R01724, EC 6.3.4.21). Catalysed by nicotinate phosphoribosyltransferase: pncB (N4T19_06345), pncB (N4T19_12200).
* Cob(I)alamin => Cobamide coenzyme. ATP + Cob(I)alamin <=> Triphosphate + Cobamide coenzyme (R01492, EC 2.5.1.17). Catalysed by cob(I)alamin adenosyltransferase: cobO.
* Pyridoxine <=> Pyridoxine phosphate. ATP + Pyridoxine <=> ADP + Pyridoxine phosphate (R01909, EC 2.7.1.35). Catalysed by pyridoxine kinase: pdxY.
* Reduced FMN => Dimethylbenzimidazole. Reduced FMN + Oxygen <=> Dimethylbenzimidazole + D-Erythrose 4-phosphate + H2O (R09083, EC 1.13.11.79). Catalysed by 5,6-dimethylbenzimidazole synthase: bluB (N4T19_09420).
* THF-polyglutamate <=> THF-polyglutamate. ATP + THF-polyglutamate(n) + L-Glutamate <=> ADP + Orthophosphate + THF-polyglutamate(n+1) (R04241, EC 6.3.2.17). Catalysed by dihydrofolate synthase / folylpolyglutamate synthase: folC.

Other genes on the map
* folK (N4T19_22850): 2-amino-4-hydroxy-6-hydroxymethyldihydropteridine diphosphokinase [K00950; EC 2.7.6.3]

The pathway described above: Biosynthesis of cofactors - Comamonas squillarum
KEGG pathway csqu01240
Class: Pathway map

Modules complete in this genome
* Riboflavin biosynthesis, plants and bacteria, GTP => riboflavin/FMN/FAD (M00125)
* Adenine ribonucleotide biosynthesis, IMP => ADP,ATP (M00049)
* Glutathione biosynthesis, glutamate => glutathione (M00118)
* Coenzyme A biosynthesis, pantothenate => CoA (M00120)
* Heme biosynthesis, plants and bacteria, glutamate => heme (M00121)
* Cobalamin biosynthesis, cobyrinate a,c-diamide => cobalamin (M00122)
* Lipoic acid biosynthesis, plants and bacteria, octanoyl-ACP => dihydrolipoyl-E2/H (M00881)
